Reactions with no subsystem in Chlamydomonas reinhardtii
Subsystem of Chlamydomonas_reinhardtii_SEED_model (FarukEfe/McMasterU-iGEM-2025-Modelling), a genome-scale metabolic model of Chlamydomonas reinhardtii. It holds 42 reactions and 26 genes.

1. L-Methionine:glyoxylate aminotransferase, EC 2.6.1.73
   Glyoxalate + L-Methionine <-> Glycine + 4-methylthio 2-oxobutyrate  (cytosol_0)
   Genes: unknown gene

2. Plant Leaf Core auto biomass
   0.0001 5-Formyltetrahydrofolate [cytosol_0] + 0.0001 FMN [cytosol_0] + 0.766 UDP-xylose [cytosol_0] + 0.000155 Plastoquinol-9 [cytosol_0] + 0.2271 FRUCTOSE [cytosol_0] + 0.0001 FAD [cytosol_0] + 0.029 L-Cysteine [cytosol_0] + 0.0001 BIOT [cytosol_0] + 0.037 L-Malate [cytosol_0] + 0.11 L-Arginine [cytosol_0] + 0.096 L-Lysine [cytosol_0] + 0.026 GTP [cytosol_0] + 0.329 Palmitate [cytosol_0] + 0.083 L-Isoleucine [cytosol_0] + 0.307 K+ [cytosol_0] + 0.0001 Pyridoxal phosphate [cytosol_0] + 0.0001 10-Formyltetrahydrofolate [cytosol_0] + 0.056 L-Asparagine [cytosol_0] + 0.027 UTP [cytosol_0] + 0.55 4-Coumarate [cytosol_0] + 0.011 ocdca [cytosol_0] + 0.049 L-Tyrosine [cytosol_0] + 0.0001 5-10-Methylenetetrahydrofolate [cytosol_0] + 0.00015 NADH [cytosol_0] + 0.026 dGTP [cytosol_0] + 0.0001 TPP [cytosol_0] + 0.0003 NAD [cytosol_0] + 0.0001 2,3-dimethoxy-5-methyl-6-[(2E,6E,10E,14E,18E,22E,26E,30E)-3,7,11,15,19,23,27,31,35-nonamethylhexatriaconta-2,6,10,14,18,22,26,30,34-nonaen-1-yl]benzene-1,4-diol [cytosol_0] + 0.015 Oleate [cytosol_0] + 0.1 L-Serine [cytosol_0] + 0.013 Citrate [cytosol_0] + 0.000543 S-Adenosyl-L-methionine [cytosol_0] + 0.096 L-Threonine [cytosol_0] + 0.00013 NADP [cytosol_0] + 30 H2O [cytosol_0] + 0.161 L-Alanine [cytosol_0] + 0.098 L-Aspartate [cytosol_0] + 0.15 Glycine [cytosol_0] + 0.026 CTP [cytosol_0] + 0.071 L-Glutamine [cytosol_0] + 0.074 L-Phenylalanine [cytosol_0] + 0.13 L-Glutamate [cytosol_0] + 0.127 L-Valine [cytosol_0] + 0.0001 NADPH [cytosol_0] + 0.13 Glycerol-3-phosphate [cytosol_0] + 0.0001 5-10-Methenyltetrahydrofolate [cytosol_0] + 0.0001 Tetrahydrofolate [cytosol_0] + 0.039 L-Lactate [cytosol_0] + 0.001 Phosphopantetheine [cytosol_0] + 0.076 Ferulate [cytosol_0] + 0.000136 CoA [cytosol_0] + 0.21 Cl- [cytosol_0] + 0.086 cis-Aconitate [cytosol_0] + 0.038 L-Histidine [cytosol_0] + 0.172 L-Leucine [cytosol_0] + 1.59 ALPHA-D-GLUCOSE [cytosol_0] + 0.03 TTP [cytosol_0] + 0.0377 beta-D-Ribofuranose [cytosol_0] + 0.026 dCTP [cytosol_0] + 30.027 ATP [cytosol_0] + 0.03 dATP [cytosol_0] + 0.024 L-Tryptophan [cytosol_0] + 0.096 L-Proline [cytosol_0] + 0.0001 5-Methyltetrahydrofolate [cytosol_0] + 0.049 L-Methionine [cytosol_0] + 0.000975 Phytonadiol [stroma_0] + 0.0757 Oxaloacetate [cytosol_0] -> 0.766 UDP [cytosol_0] + 30 H+ [cytosol_0] + Biomass [cytosol_0] + 30 Phosphate [cytosol_0] + 30 ADP [cytosol_0] + 0.218 PPi [cytosol_0]

3. Plant Leaf auto biomass
   0.0001 5-Formyltetrahydrofolate [cytosol_0] + 0.0001 FMN [cytosol_0] + 0.766 UDP-xylose [cytosol_0] + 0.0026 beta-Carotene [cytosol_0] + 0.000155 Plastoquinol-9 [cytosol_0] + 0.2271 FRUCTOSE [cytosol_0] + 0.0001 FAD [cytosol_0] + 0.029 L-Cysteine [cytosol_0] + 0.0001 BIOT [cytosol_0] + 0.037 L-Malate [cytosol_0] + 0.11 L-Arginine [cytosol_0] + 0.096 L-Lysine [cytosol_0] + 0.026 GTP [cytosol_0] + 0.329 Palmitate [cytosol_0] + 0.083 L-Isoleucine [cytosol_0] + 0.307 K+ [cytosol_0] + 0.0001 Pyridoxal phosphate [cytosol_0] + 0.0001 10-Formyltetrahydrofolate [cytosol_0] + 0.00033 Vitamin E [cytosol_0] + 0.056 L-Asparagine [cytosol_0] + 0.027 UTP [cytosol_0] + 0.55 4-Coumarate [cytosol_0] + 0.011 ocdca [cytosol_0] + 0.049 L-Tyrosine [cytosol_0] + 0.0001 5-10-Methylenetetrahydrofolate [cytosol_0] + 0.00015 NADH [cytosol_0] + 0.026 dGTP [cytosol_0] + 0.0001 TPP [cytosol_0] + 0.0003 NAD [cytosol_0] + 0.0001 2,3-dimethoxy-5-methyl-6-[(2E,6E,10E,14E,18E,22E,26E,30E)-3,7,11,15,19,23,27,31,35-nonamethylhexatriaconta-2,6,10,14,18,22,26,30,34-nonaen-1-yl]benzene-1,4-diol [cytosol_0] + 0.015 Oleate [cytosol_0] + 0.1 L-Serine [cytosol_0] + 0.013 Citrate [cytosol_0] + 0.000543 S-Adenosyl-L-methionine [cytosol_0] + 0.096 L-Threonine [cytosol_0] + 0.00013 NADP [cytosol_0] + 30 H2O [cytosol_0] + 0.161 L-Alanine [cytosol_0] + 0.098 L-Aspartate [cytosol_0] + 0.15 Glycine [cytosol_0] + 0.026 CTP [cytosol_0] + 0.071 L-Glutamine [cytosol_0] + 0.074 L-Phenylalanine [cytosol_0] + 0.13 L-Glutamate [cytosol_0] + 0.127 L-Valine [cytosol_0] + 0.0001 NADPH [cytosol_0] + 0.13 Glycerol-3-phosphate [cytosol_0] + 0.0001 5-10-Methenyltetrahydrofolate [cytosol_0] + 0.0001 Tetrahydrofolate [cytosol_0] + 0.039 L-Lactate [cytosol_0] + 0.001 Phosphopantetheine [cytosol_0] + 0.076 Ferulate [cytosol_0] + 0.000136 CoA [cytosol_0] + 0.21 Cl- [cytosol_0] + 0.086 cis-Aconitate [cytosol_0] + 0.038 L-Histidine [cytosol_0] + 0.172 L-Leucine [cytosol_0] + 1.59 ALPHA-D-GLUCOSE [cytosol_0] + 0.03 TTP [cytosol_0] + 0.0377 beta-D-Ribofuranose [cytosol_0] + 0.026 dCTP [cytosol_0] + 30.027 ATP [cytosol_0] + 0.03 dATP [cytosol_0] + 0.0066 L-Ascorbate [cytosol_0] + 0.024 L-Tryptophan [cytosol_0] + 0.096 L-Proline [cytosol_0] + 0.0001 5-Methyltetrahydrofolate [cytosol_0] + 0.049 L-Methionine [cytosol_0] + 0.000975 Phytonadiol [stroma_0] + 0.0757 Oxaloacetate [cytosol_0] -> 0.766 UDP [cytosol_0] + 30 H+ [cytosol_0] + Biomass [cytosol_0] + 30 Phosphate [cytosol_0] + 30 ADP [cytosol_0] + 0.218 PPi [cytosol_0]

4. R15-RXN, EC 2.6.1.88
   Pyruvate + L-Methionine <-> L-Alanine + 4-methylthio 2-oxobutyrate  (cytosol_0)
   Genes: unknown gene

5. UDPglucose:pyridoxine 5'-O-beta-D-glucosyltransferase, EC 2.4.1.160
   UDP-glucose + Pyridoxol <-> UDP + 5'-O-beta-D-Glucosylpyridoxine  (cytosol_0)
   Genes: unknown gene

6. PPTT, EC 2.5.1.-, 2.5.1.33
   Isopentenyldiphosphate + pendp -> PPi + H+ + all-trans-Hexaprenyl diphosphate  (stroma_0)
   Genes: Cre12.g511700.t1.2 or Cre13.g565650.t1.2

7. trans-hexaprenyltranstransferase, EC 2.5.1.-, 2.5.1.30
   Isopentenyldiphosphate + all-trans-Hexaprenyl diphosphate -> PPi + H+ + all-trans-Heptaprenyl diphosphate  (stroma_0)
   Genes: Cre12.g511700.t1.2 or Cre13.g565650.t1.2

8. OPPSYN-RXN, EC 2.5.1.-
   Isopentenyldiphosphate + all-trans-Heptaprenyl diphosphate -> PPi + H+ + (2E,6E,10E,14E,18E,22E,26E)-3,7,11,15,19,23,27,31-octamethyldotriaconta-2,6,10,14,18,22,26,30-octaen-1-yl diphosphate  (stroma_0)
   Genes: Cre12.g511700.t1.2 or Cre13.g565650.t1.2

9. (E)-octaprenyl-diphosphate:isopentenyl-diphosphate, EC 2.5.1.-, 2.5.1.84, 2.5.1.85
   Isopentenyldiphosphate + (2E,6E,10E,14E,18E,22E,26E)-3,7,11,15,19,23,27,31-octamethyldotriaconta-2,6,10,14,18,22,26,30-octaen-1-yl diphosphate -> PPi + H+ + Solanesyl diphosphate  (stroma_0)
   Genes: Cre12.g511700.t1.2 or Cre13.g565650.t1.2

10. (E)-nonaprenyl-diphosphate:isopentenyl-diphosphatenonaprenyltranstransferase, EC 2.5.1.-
   Isopentenyldiphosphate + Solanesyl diphosphate -> PPi + H+ + all trans Decaprenyl diphosphate  (stroma_0)
   Genes: Cre12.g511700.t1.2 or Cre13.g565650.t1.2

11. PPTT, EC 2.5.1.-, 2.5.1.33
   Isopentenyldiphosphate + pendp -> PPi + H+ + all-trans-Hexaprenyl diphosphate  (mitochondria_0)
   Genes: Cre12.g511700.t1.2 or Cre13.g565650.t1.2

12. trans-hexaprenyltranstransferase, EC 2.5.1.-, 2.5.1.30
   Isopentenyldiphosphate + all-trans-Hexaprenyl diphosphate -> PPi + H+ + all-trans-Heptaprenyl diphosphate  (mitochondria_0)
   Genes: Cre12.g511700.t1.2 or Cre13.g565650.t1.2

13. OPPSYN-RXN, EC 2.5.1.-
   Isopentenyldiphosphate + all-trans-Heptaprenyl diphosphate -> PPi + H+ + (2E,6E,10E,14E,18E,22E,26E)-3,7,11,15,19,23,27,31-octamethyldotriaconta-2,6,10,14,18,22,26,30-octaen-1-yl diphosphate  (mitochondria_0)
   Genes: Cre12.g511700.t1.2 or Cre13.g565650.t1.2

14. (E)-octaprenyl-diphosphate:isopentenyl-diphosphate, EC 2.5.1.-, 2.5.1.84, 2.5.1.85
   Isopentenyldiphosphate + (2E,6E,10E,14E,18E,22E,26E)-3,7,11,15,19,23,27,31-octamethyldotriaconta-2,6,10,14,18,22,26,30-octaen-1-yl diphosphate -> PPi + H+ + Solanesyl diphosphate  (mitochondria_0)
   Genes: Cre12.g511700.t1.2 or Cre13.g565650.t1.2

15. (E)-nonaprenyl-diphosphate:isopentenyl-diphosphatenonaprenyltranstransferase, EC 2.5.1.-
   Isopentenyldiphosphate + Solanesyl diphosphate -> PPi + H+ + all trans Decaprenyl diphosphate  (mitochondria_0)
   Genes: Cre12.g511700.t1.2 or Cre13.g565650.t1.2

16. PPTT, EC 2.5.1.-, 2.5.1.33
   Isopentenyldiphosphate + pendp -> PPi + H+ + all-trans-Hexaprenyl diphosphate  (endoplasmic_Reticulum_0)
   Genes: Cre12.g511700.t1.2 or Cre13.g565650.t1.2

17. trans-hexaprenyltranstransferase, EC 2.5.1.-, 2.5.1.30
   Isopentenyldiphosphate + all-trans-Hexaprenyl diphosphate -> PPi + H+ + all-trans-Heptaprenyl diphosphate  (endoplasmic_Reticulum_0)
   Genes: Cre12.g511700.t1.2 or Cre13.g565650.t1.2

18. OPPSYN-RXN, EC 2.5.1.-
   Isopentenyldiphosphate + all-trans-Heptaprenyl diphosphate -> PPi + H+ + (2E,6E,10E,14E,18E,22E,26E)-3,7,11,15,19,23,27,31-octamethyldotriaconta-2,6,10,14,18,22,26,30-octaen-1-yl diphosphate  (endoplasmic_Reticulum_0)
   Genes: Cre12.g511700.t1.2 or Cre13.g565650.t1.2

19. (E)-octaprenyl-diphosphate:isopentenyl-diphosphate, EC 2.5.1.-, 2.5.1.84, 2.5.1.85
   Isopentenyldiphosphate + (2E,6E,10E,14E,18E,22E,26E)-3,7,11,15,19,23,27,31-octamethyldotriaconta-2,6,10,14,18,22,26,30-octaen-1-yl diphosphate -> PPi + H+ + Solanesyl diphosphate  (endoplasmic_Reticulum_0)
   Genes: Cre12.g511700.t1.2 or Cre13.g565650.t1.2

20. (E)-nonaprenyl-diphosphate:isopentenyl-diphosphatenonaprenyltranstransferase, EC 2.5.1.-
   Isopentenyldiphosphate + Solanesyl diphosphate -> PPi + H+ + all trans Decaprenyl diphosphate  (endoplasmic_Reticulum_0)
   Genes: Cre12.g511700.t1.2 or Cre13.g565650.t1.2

21. Hypothetical enzyme
   2 H2O + 2 H+ + 3 Malonyl-CoA -> 2 O2 + 2 CoA + 2 CO2 + Pimeloyl-CoA  (cytosol_0)
   Genes: unknown gene

22. 15-tetracosenoate-CoA ligase, EC 6.2.1.3
   ATP + CoA + Nervonic acid -> PPi + AMP + Nervonoyl-CoA  (stroma_0)
   Genes: Cre03.g182050.t1.2 or Cre13.g566650.t1.2 or Cre12.g507400.t1.2

23. 15-tetracosenoate-CoA ligase, EC 6.2.1.3
   ATP + CoA + Nervonic acid -> PPi + AMP + Nervonoyl-CoA  (endoplasmic_Reticulum_0)
   Genes: Cre03.g182050.t1.2 or Cre13.g566650.t1.2 or Cre12.g507400.t1.2

24. 15-tetracosenoate-CoA ligase, EC 6.2.1.3
   ATP + CoA + Nervonic acid -> PPi + AMP + Nervonoyl-CoA  (peroxisome_0)
   Genes: Cre03.g182050.t1.2 or Cre13.g566650.t1.2 or Cre12.g507400.t1.2

25. PROLINE MULTIc
   ATP + NADPH + L-Glutamate + H+ <-> NADP + ADP + Phosphate + L-Glutamate5-semialdehyde  (cytosol_0)
   Genes: Cre03.g146527.t1.1

26. PROLINE MULTIc d0
   ATP + NADPH + L-Glutamate + H+ <-> NADP + ADP + Phosphate + L-Glutamate5-semialdehyde  (stroma_0)
   Genes: Cre03.g146527.t1.1

27. 2-(alpha-hydroxyethyl)-TPP:[dihydrolipoyllysine-residue acetyltransferase]-lipoyllysine acetyltransferase, EC 1.2.4.1
   2-Hydroxyethyl-ThPP + Pyruvate-dehydrogenase-lipoate -> TPP + Pyruvate-dehydrogenase-acetylDHlipoyl  (stroma_0)
   Genes: (Cre07.g337650.t1.2 or Cre02.g099850.t1.1) or (Cre16.g677026.t1.1 or Cre03.g194200.t1.2)

28. 2-(alpha-hydroxyethyl)-TPP:[dihydrolipoyllysine-residue acetyltransferase]-lipoyllysine acetyltransferase, EC 1.2.4.1
   2-Hydroxyethyl-ThPP + Pyruvate-dehydrogenase-lipoate -> TPP + Pyruvate-dehydrogenase-acetylDHlipoyl  (mitochondria_0)
   Genes: (Cre07.g337650.t1.2 or Cre02.g099850.t1.1) or (Cre16.g677026.t1.1 or Cre03.g194200.t1.2)

29. UDP-glucose:4-aminobenzoate acylglucosyltransferase
   UDP-glucose + H+ + ABEE <-> UDP + p-PAPA-Glc  (cytosol_0)
   Genes: unknown gene

30. RXN-7614, EC 6.2.1.26
   ATP + CoA + Succinylbenzoate <-> ADP + Phosphate + Succinylbenzoyl-CoA  (stroma_0)
   Genes: Cre01.g030900.t1.1

31. RXN-7614, EC 6.2.1.26
   ATP + CoA + Succinylbenzoate <-> ADP + Phosphate + Succinylbenzoyl-CoA  (peroxisome_0)
   Genes: Cre01.g030900.t1.1

32. plastocyanin ferredoxin oxidoreductase light dependent d0, EC 1.97.1.12
   hn + Oxidized-ferredoxins + Plastocyanin-Reduced -> Oxidized-Plastocyanins + Reduced-ferredoxins  (stroma_0)
   Genes: Cre05.g238332.t1.1 or Cre09.g412100.t1.2 or Cre10.g420350.t1.2 or Cre12.g560950.t1.2 or Cre02.g082500.t1.1 or Cre07.g334550.t1.2 or Cre07.g330250.t1.2 or Cre03.g165100.t1.2 or Cre17.g724300.t1.2 or Cre12.g486300.t1.2

33. ATPReduct
   ATP + 2 H+ + Red-Thioredoxin -> H2O + dATP + Ox-Thioredoxin  (cytosol_0)
   Genes: Cre12.g492950.t1.2 or (Cre12.g509400.t1.2 or Cre12.g491050.t1.2)

34. GTPReduct
   GTP + 2 H+ + Red-Thioredoxin -> H2O + dGTP + Ox-Thioredoxin  (cytosol_0)
   Genes: Cre12.g492950.t1.2 or (Cre12.g509400.t1.2 or Cre12.g491050.t1.2)

35. CTPReduct
   CTP + 2 H+ + Red-Thioredoxin -> H2O + dCTP + Ox-Thioredoxin  (cytosol_0)
   Genes: Cre12.g492950.t1.2 or (Cre12.g509400.t1.2 or Cre12.g491050.t1.2)

36. UTPReduct
   UTP + 2 H+ + Red-Thioredoxin -> H2O + dUTP + Ox-Thioredoxin  (cytosol_0)
   Genes: Cre12.g492950.t1.2 or (Cre12.g509400.t1.2 or Cre12.g491050.t1.2)

37. 5 deoxyribose 1 phosphate isomerase
   H+ + 5-Deoxyribose-1-phosphate <-> 5 deoxy D ribulose 1 phosphate  (cytosol_0)
   Genes: unknown gene

38. 5 deoxyribulose 1 phosphate aldolase
   5 deoxy D ribulose 1 phosphate <-> 2 H+ + Acetaldehyde + Glycerone-phosphate  (cytosol_0)
   Genes: unknown gene

39. RXN-6884, EC 1.-.-.-
   O2 + 4 H+ + Reduced Ferroproteins -> 2 H2O + Oxidized Ferroproteins  (cytosol_0)
   Genes: Cre09.g395950.t1.2 or Cre03.g169550.t1.1

40. RXN-6883
   Ubiquinol-8 + Oxidized Ferroproteins <-> 2 H+ + Ubiquinone-8 + Reduced Ferroproteins  (cytosol_0)
   Genes: Cre09.g395950.t1.2 or Cre03.g169550.t1.1

41. RXN-6884, EC 1.-.-.-
   O2 + 4 H+ + Reduced Ferroproteins m0 -> 2 H2O + Oxidized Ferroproteins m0  (mitochondria_0)
   Genes: Cre09.g395950.t1.2 or Cre03.g169550.t1.1

42. RXN-6883
   Ubiquinol-8 + Oxidized Ferroproteins m0 <-> 2 H+ + Ubiquinone-8 + Reduced Ferroproteins m0  (mitochondria_0)
   Genes: Cre09.g395950.t1.2 or Cre03.g169550.t1.1

Genes: Cre12.g511700.t1.2, Cre13.g565650.t1.2, Cre03.g182050.t1.2, Cre13.g566650.t1.2, Cre12.g507400.t1.2, Cre03.g146527.t1.1, Cre07.g337650.t1.2, Cre02.g099850.t1.1, Cre16.g677026.t1.1, Cre03.g194200.t1.2, Cre09.g395950.t1.2, Cre03.g169550.t1.1, Cre01.g030900.t1.1, Cre05.g238332.t1.1, Cre09.g412100.t1.2, Cre10.g420350.t1.2, Cre12.g560950.t1.2, Cre02.g082500.t1.1, Cre07.g334550.t1.2, Cre07.g330250.t1.2, Cre03.g165100.t1.2, Cre17.g724300.t1.2, Cre12.g486300.t1.2, Cre12.g492950.t1.2, Cre12.g509400.t1.2, Cre12.g491050.t1.2